# De Novo Triacylglycerol Biosynthesis TG(22:5(4Z,7Z,10Z,13Z,16Z)/18:0/18:4(6Z,9Z,12Z,15Z)) (SMP0025459, PW026334)

Organism: Homo sapiens
Category: Metabolic

## Description
A triglyceride (TG, triacylglycerol, TAG, or triacylglyceride) is an ester derived from glycerol and three fatty acids. Triglycerides are the main constituents of body fat in humans and other animals, as well as vegetable fat. They are also present in the blood to enable the bidirectional transference of adipose fat and blood glucose from the liver, and are a major component of human skin oils. (Wikipedia) De novo biosynthesis of triglycerides is also known as the phosphatidic acid pathway, and it is mainly associated with the liver and adipose tissue. All membrane-localized enzymes are coloured dark green in the image. First, dihydroxyacetone phosphate (or glycerone phosphate) from glycolysis is used by the cytosolic enzyme glycerol-3-phosphate dehydrogenase [NAD(+)] to synthesize sn-glycerol 3-phosphate. Second, the mitochondrial outer membrane enzyme glycerol-3-phosphate acyltransferase esterifies an acyl-group to the sn-1 position of sn-glycerol 3-phosphate to form 1-acyl-sn-glycerol 3-phosphate (lysophosphatidic acid or LPA). The next three steps are localized to the endoplasmic reticulum membrane. The enzyme 1-acyl-sn-glycerol-3-phosphate acyltransferase converts LPA into phosphatidic acid (1,2-diacyl-sn-glycerol 3-phosphate) by esterifying an acyl-group to the sn-2 position of the glycerol backbone. Next, magnesium-dependent phosphatidate phosphatase catalyzes the conversion of phosphatidic acid into diacylglycerol. Last, the enzyme diacylglycerol O-acyltransferase synthesizes triacylglycerol from diacylglycerol and a fatty acyl-CoA.

## Reactions
1. NADH + Dihydroxyacetone phosphate + Hydrogen Ion => NAD + Glycerol 3-phosphate; enzyme: Glycerol-3-phosphate dehydrogenase [NAD(+)], cytoplasmic (GPD1)
2. Osbondoyl-CoA + Glycerol 3-phosphate => Coenzyme A + LPA(22:5(4Z,7Z,10Z,13Z,16Z)/0:0); enzyme: Glycerol-3-phosphate acyltransferase 1, mitochondrial (GPAM)
3. Stearoyl-CoA + LPA(22:5(4Z,7Z,10Z,13Z,16Z)/0:0) => Coenzyme A + PA(22:5(4Z,7Z,10Z,13Z,16Z)/18:0); enzyme: 1-acyl-sn-glycerol-3-phosphate acyltransferase alpha (AGPAT1)
4. Water + PA(22:5(4Z,7Z,10Z,13Z,16Z)/18:0) => DG(22:5(4Z,7Z,10Z,13Z,16Z)/18:0/0:0) + Phosphate; enzyme: Phosphatidate phosphatase LPIN1 (LPIN1)
5. DG(22:5(4Z,7Z,10Z,13Z,16Z)/18:0/0:0) + Stearidonoyl-CoA => Coenzyme A + TG(22:5(4Z,7Z,10Z,13Z,16Z)/18:0/18:4(6Z,9Z,12Z,15Z)); enzyme: Diacylglycerol O-acyltransferase 1 (DGAT1)

## Linked pathways
Glycolysis via Dihydroxyacetone phosphate

## Proteins
Glycerol-3-phosphate acyltransferase 1, mitochondrial (GPAM, Q9HCL2); Glycerol-3-phosphate dehydrogenase [NAD(+)], cytoplasmic (GPD1, P21695); 1-acyl-sn-glycerol-3-phosphate acyltransferase alpha (AGPAT1, Q99943); Diacylglycerol O-acyltransferase 1 (DGAT1, O75907); Phosphatidate phosphatase LPIN1 (LPIN1, Q14693)

## Metabolites
Coenzyme A; DG(22:5(4Z,7Z,10Z,13Z,16Z)/18:0/0:0); Dihydroxyacetone phosphate; Glycerol 3-phosphate; Hydrogen Ion; LPA(22:5(4Z,7Z,10Z,13Z,16Z)/0:0); NAD; NADH; Osbondoyl-CoA; PA(22:5(4Z,7Z,10Z,13Z,16Z)/18:0); Phosphate; Stearidonoyl-CoA; Stearoyl-CoA; TG(22:5(4Z,7Z,10Z,13Z,16Z)/18:0/18:4(6Z,9Z,12Z,15Z)); Water

## References
PMID 18238778, PMID 21873652, PMID 16214399, PMID 8944226, PMID 24549054, PMID 7772607, PMID 14702039, PMID 17974005